# Carotenoid biosynthesis - Streptomyces sp. VN1
KEGG pathway strv00906
Organism: Streptomyces sp. VN1 (Prokaryotes > Bacteria > Actinomycetota > Streptomyces)
Projected from a reference pathway through KEGG orthologs, so not all of it need apply to this organism.
Only part of this genome's gene assignments is listed here.
Class: Metabolism > Metabolism of terpenoids and polyketides

Reactions
* 15-cis-Phytoene => all-trans-Phytofluene. 15-cis-Phytoene + Acceptor <=> all-trans-Phytofluene + Reduced acceptor (R09692, EC 1.3.99.28, 1.3.99.29, 1.3.99.31). Catalysed by phytoene desaturase: crtI (EZV63_02240).
* all-trans-Phytofluene => all-trans-zeta-Carotene. all-trans-Phytofluene + Acceptor <=> all-trans-zeta-Carotene + Reduced acceptor (R04787, EC 1.3.99.28, 1.3.99.29, 1.3.99.31). Catalysed by phytoene desaturase: crtI.
* all-trans-zeta-Carotene => all-trans-Neurosporene. all-trans-zeta-Carotene + Reduced acceptor + Oxygen <=> all-trans-Neurosporene + 2 H2O + Acceptor (R04798, EC 1.3.99.26, 1.3.99.28, 1.3.99.31). Catalysed by phytoene desaturase: crtI.
* all-trans-Neurosporene => Lycopene. all-trans-Neurosporene + Reduced acceptor + Oxygen <=> Lycopene + Acceptor + 2 H2O (R04800, EC 1.3.99.26, 1.3.99.31). Catalysed by phytoene desaturase: crtI.
